tmpcompute (MatheusAmorim7/archivesforfastcore), a genome-scale metabolic model of an organism or community that the file does not name: subsystems with one or two reactions
The model file names no subsystems; reactions are grouped by the subsystem or pathway that their identifiers have in BiGG, VMH, KEGG or MetaCyc, so a group may be only a fragment of its pathway.

ROS Detoxification
1. r0010
   2 H2O2(c) => O2(c) + 2 H2O(c)  (cyto)

Alanine and Aspartate Metabolism
1. 2-Oxoglutaramate amidohydrolase Glutamate metabolism EC:3.5.1.3, EC 3.5.1.111
   2-Oxoglutaramate(c) + H2O(c) => AKG(c) + NH3(c)  (cyto)
2. r0127
   H2O(c) + Asparagine(c) => Aspartate(c) + NH3(c)  (cyto)

Starch and sucrose metabolism
1. UDPglucose pyrophosphohydrolase Pyrimidine metabolism / Starch and sucrose metabolism EC:3.6.1.45, EC 3.6.1.8, 3.6.1.9
   UDP-glucose(s) + H2O(s) => Glucose-1P(s) + UMP(s)  (ext)

Arginine and proline metabolism
1. L-Arginine, NADPH:Oxygen Oxidoreductase (Nitric-Oxide-Forming)
   Arginine(c) + 2 O2(c) + NADPH(c) <=> NO(c) + Citrulline(c) + 2 H2O(c) + NADP+(c)  (cyto)
2. L-1-Pyrroline-3-hydroxy-5-carboxylate:NADP+ oxidoreductase Arginine and proline metabolism EC:1.5.1.12, EC 1.2.1.88
   L-1-Pyrroline-3-hydroxy-5-carboxylate(m) + 2 H2O(m) + NADP+(m) <=> NADPH(m) + L-erythro-4-Hydroxyglutamate(m)  (mito)

Glutamate metabolism
1. Succinate-semialdehyde:NADP+ oxidoreductase Glutamate metabolism / Tyrosine metabolism / Butanoate metabolism EC:1.2.1.16, EC 1.2.1.79
   H2O(m) + Succinate_semialdehyde(m) + NADP+(m) <=> Succinate(m) + NADPH(m)  (mito)

Cysteine Metabolism
1. L-Cysteine L-homocysteine-lyase (deaminating) Cysteine metabolism EC:4.4.1.1
   Cysteine(c) + H2O(c) <=> Pyruvate(c) + H2S(c) + NH3(c)  (cyto)
2. 3-Mercaptopyruvate:cyanide sulfurtransferase Cysteine metabolism EC:2.8.1.2
   Mercaptopyruvate(c) + Sulfite(c) => Pyruvate(c) + H2S2O3(c)  (cyto)

Oxidative Phosphorylation
1. Sn-Glycerol-3-Phosphate: (Acceptor) 2-Oxidoreductase
   Ubiquinone(m) [mito] + sn-Glycerol-3P(c) [cyto] <=> DHAP(c) [cyto] + Ubiquinol(m) [mito]

Purine metabolism
1. DATP:pyruvate O2-phosphotransferase Purine metabolism EC:2.7.1.40
   Pyruvate(c) + dATP(c) <=> dADP(c) + PEP(c)  (cyto)

Propanoate metabolism
1. 3-hydroxypropanoate:NAD+ oxidoreductase beta-Alanine metabolism / Propanoate metabolism EC:1.1.1.59
   Hydracrylate(m) + NAD+(m) => NADH(m) + 3-Oxopropanoate(m)  (mito)

Taurine and hypotaurine metabolism
1. Hypotaurine:NAD+ oxidoreductase Taurine and hypotaurine metabolism EC:1.8.1.3
   NAD+(c) + H2O(c) + Hypotaurine(c) <=> NADH(c) + Taurine(c)  (cyto)

Vitamin B6 metabolism
1. r0388
   H2O(c) + O2(c) + Pyridoxamine(c) <=> Pyridoxal(c) + H2O2(c) + NH3(c)  (cyto)
2. r0389
   Pyridoxine(c) + O2(c) <=> Pyridoxal(c) + H2O2(c)  (cyto)

Citric Acid Cycle
1. Succinate:Ubiquinone Oxidoreductase
   Ubiquinone(m) + Succinate(m) => Ubiquinol(m) + Fumarate(m)  (mito)

Phenylalanine metabolism
1. r0545
   NAD+(c) + H2O(c) + Phenylacetaldehyde(c) <=> NADH(c) + Phenylacetate(c)  (cyto)

Glutathione metabolism
1. (5-L-Glutamyl)-L-amino-acid 5-glutamyltransferase (cyclizing) Glutathione metabolism EC:2.3.2.4
   gamma-Glutamyl-cysteine(c) => Cysteine(c) + 5-Oxoproline(c)  (cyto)

CoA Catabolism
1. ATP:pantothenate 4-phosphotransferase Pantothenate and CoA biosynthesis EC:2.7.1.33
   ATP(c) + N-Pantothenoylcysteine(c) <=> ADP(c) + (R)-4-Phosphopantothenoyl-cysteine(c)  (cyto)
2. ATP:pantothenate 4-phosphotransferase Pantothenate and CoA biosynthesis EC:2.7.1.33
   ATP(m) + N-Pantothenoylcysteine(m) <=> ADP(m) + (R)-4-Phosphopantothenoyl-cysteine(m)  (mito)

Pyruvate metabolism
1. Transport reaction
   dUMP(c) [cyto] <=> dUMP(m) [mito]

Secondary transporters
1. Major Facilitator(MFS) TCDB:2.A.18.6.3
   Na+(c) [cyto] + Aspartate(c) [cyto] <=> Na+(s) [ext] + Aspartate(s) [ext]
2. Major Facilitator(MFS) TCDB:2.A.1.14.6
   Na+(s) [ext] + Pi(s) [ext] => Na+(c) [cyto] + Pi(c) [cyto]

Fatty acid synthesis
1. r1314
   3-Oxostearoyl-ACP(c) + NADPH(c) <=> 3-Hydroxystearoyl-ACP(c) + NADP+(c)  (cyto)
2. r1315
   3-Hydroxystearoyl-ACP(c) <=> (2E)-Octadecenoyl-ACP(c) + H2O(c)  (cyto)

Transport, Nuclear
1. Transport reaction
   PPi(c) [cyto] <=> PPi(n) [nuc]